One subsystem of SRR9220697.asm1 (Gibbons-Lab/2021_microbiome_course_data), a genome-scale metabolic model of an organism or community that the file does not name: 19 reactions and 15 genes.
The model file names no subsystems; reactions are grouped by the subsystem or pathway that their identifiers have in BiGG, VMH, KEGG or MetaCyc, so a group may be only a fragment of its pathway.

- N-Acetyl-D-glucosamine + ATP => N-Acetyl-D-glucosamine 6-phosphate + ADP + H+ in the cytosol. N-acetylglucosamine kinase (EC 2.7.1.59), encoded by k141_27_69 or k141_29_47.
- D-Alanyl-D-alanine + H2O => 2 D-Alanine in the cytosol. D-alanine-D-alanine dipeptidase (EC 3.4.13.22), encoded by k141_11_3 or k141_55_62.
- H2O + Two disacharide linked murein units, pentapeptide crosslinked tetrapeptide (A2pm->D-ala) (middle of chain) => Two linked disacharide pentapeptide and tetrapeptide murein units (uncrosslinked, middle of chain) in the periplasm. Murein D,D-endopeptidase (murein5px4p) (periplasm), encoded by k141_11_3 or k141_5_8.
- H2O + Three disacharide linked murein units (tetrapeptide crosslinked tetrapeptide (A2pm->D-ala) & tetrapeptide corsslinked tetrapeptide (A2pm->D-ala)) (middle of chain) => Three disacharide linked murein units (tetrapeptide crosslinked tetrapeptide (A2pm->D-ala), one uncrosslinked tetrapaptide) (middle of chain) in the periplasm. Murein D,D-endopeptidase (murein4px4px4p) (periplasm), encoded by k141_11_3 or k141_5_8.
- Three disacharide linked murein units (tetrapeptide crosslinked tetrapeptide (A2pm->D-ala), one uncrosslinked tetrapaptide) (middle of chain) => N-Acetyl-D-glucosamine(anhydrous)N-Acetylmuramyl-tetrapeptide + Two disacharide linked murein units, tetrapeptide corsslinked tetrapeptide (A2pm->D-ala) (middle of chain) in the periplasm. Murein lytic transglycosylase (murein4px4p4p) (periplasm), encoded by k141_48_337.
- N-Acetyl-D-glucosamine(anhydrous)N-Acetylmuramyl-tetrapeptide + H2O => L-alanine-D-glutamate-meso-2,6-diaminoheptanedioate-D-alanine + N-Acetyl-D-glucosamine(anhydrous)N-Acetylmuramic acid in the periplasm. N-Acetyl-D-glucosamine(anhydrous)N-Acetylmuramyl-tetrapeptide amidase (periplasm), encoded by k141_49_74.
- L-alanine-D-glutamate-meso-2,6-diaminoheptanedioate-D-alanine + H2O => L-alanine-D-glutamate-meso-2,6-diaminoheptanedioate + D-Alanine in the periplasm. Tetrapeptide L,D-carboxypeptidase (periplasm), encoded by k141_5_8.
- L-alanine-D-glutamate-meso-2,6-diaminoheptanedioate [periplasm] + ATP [cytosol] + H2O [cytosol] => L-alanine-D-glutamate-meso-2,6-diaminoheptanedioate [cytosol] + ADP [cytosol] + H+ [cytosol] + Phosphate [cytosol]. Tripeptide (LalaDgluMdap) transport via ABC system (periplasm), encoded by k141_61_44 and k141_61_45 and k141_61_46 and k141_61_47 and k141_61_49.
- L-alanine-D-glutamate-meso-2,6-diaminoheptanedioate + ATP + UDP-N-acetylmuramate => ADP + H+ + Phosphate + UDP-N-acetylmuramoyl-L-alanyl-D-gamma-glutamyl-meso-2,6-diaminopimelate in the cytosol. UDP-N-acetylmuramate:L-alanyl-gamma-D-glutamyl-meso-diaminopimelate ligase, encoded by k141_57_11.
- L-alanine-D-glutamate-meso-2,6-diaminoheptanedioate-D-alanine [periplasm] + ATP [cytosol] + H2O [cytosol] => L-alanine-D-glutamate-meso-2,6-diaminoheptanedioate-D-alanine [cytosol] + ADP [cytosol] + H+ [cytosol] + Phosphate [cytosol]. Tetrapeptide (LalaDgluMdapDala) transport via ABC system (periplasm), encoded by (k141_61_44 and k141_61_45 and k141_61_46 and k141_61_47) or (k141_61_44 and k141_61_45 and k141_61_46 and k141_61_47 and k141_61_49).
- L-alanine-D-glutamate-meso-2,6-diaminoheptanedioate-D-alanine + H2O => L-alanine-D-glutamate-meso-2,6-diaminoheptanedioate + D-Alanine in the cytosol. Tetrapeptide L,D-carboxypeptidase, no gene assigned.
- N-Acetyl-D-glucosamine(anhydrous)N-Acetylmuramyl-tetrapeptide + H2O => D-Alanine + N-Acetyl-D-glucosamine(anhydrous)N-Acetylmuramyl-tripeptide in the periplasm. N-Acetyl-D-glucosamine(anhydrous)N-Acetylmuramyl-tetrapeptide L,D-carboxypeptidase (periplasmic), encoded by k141_5_8.
- N-Acetyl-D-glucosamine(anhydrous)N-Acetylmuramyl-tripeptide + H2O => L-alanine-D-glutamate-meso-2,6-diaminoheptanedioate + N-Acetyl-D-glucosamine(anhydrous)N-Acetylmuramic acid in the periplasm. N-Acetyl-D-glucosamine(anhydrous)N-Acetylmuramyl-tripeptide amidase (periplasm), encoded by k141_49_74.
- H2O + Two disacharide linked murein units, tetrapeptide corsslinked tetrapeptide (A2pm->D-ala) (middle of chain) => Two linked disacharide tetrapeptide murein units (uncrosslinked, middle of chain) in the periplasm. Murein D,D-endopeptidase (murein4px4p) (periplasm), encoded by k141_11_3 or k141_5_8.
- Two linked disacharide tetrapeptide murein units (uncrosslinked, middle of chain) => 2 N-Acetyl-D-glucosamine(anhydrous)N-Acetylmuramyl-tetrapeptide in the periplasm. Murein lytic transglycosylase (murein4p4p) (periplasm), encoded by k141_48_337.
- H2O + Two disacharide linked murein units, tripeptide crosslinked tripeptide (A2pm->A2pm) (middle of chain) => Two linked disacharide tripeptide murein units (uncrosslinked, middle of chain) in the periplasm. Murein L,D-endopeptidase (murein3px3p) (periplasm), encoded by k141_0_39 or k141_28_100.
- Two linked disacharide tripeptide murein units (uncrosslinked, middle of chain) => 2 N-Acetyl-D-glucosamine(anhydrous)N-Acetylmuramyl-tripeptide in the periplasm. Murein lytic transglycosylase (murein3p3p) (periplasm), encoded by k141_48_337.
- H2O + Two disacharide linked murein units, pentapeptide corsslinked tripeptide (A2pm->A2pm) (middle of chain) => Two linked disacharide pentapeptide and tripeptide murein units (uncrosslinked, middle of chain) in the periplasm. Murein L,D-endopeptidase (murein5px3p) (periplasm), encoded by k141_0_39 or k141_28_100.
- Two linked disacharide tetrapeptide and tripeptide murein units (uncrosslinked, middle of chain) => N-Acetyl-D-glucosamine(anhydrous)N-Acetylmuramyl-tripeptide + N-Acetyl-D-glucosamine(anhydrous)N-Acetylmuramyl-tetrapeptide in the periplasm. Murein lytic transglycosylase (murein4p3p) (periplasm), encoded by k141_48_337.

Subsystem: Murein Recycling